new_model_add_3 (marichards/methanococcus): Methane metabolism
Organism: an organism or community that the file does not name
10 reactions and 23 genes.
The model file names no subsystems; reactions are grouped by the subsystem or pathway that their identifiers have in BiGG, VMH, KEGG or MetaCyc, so a group may be only a fragment of its pathway.

reaction | equation | compartment | EC | gene rule | PMID
rxn07307_c0: (2R)-O-phospho-3-sulfolactate sulfo-lyase | Sulfite + Phosphoenolpyruvate → 2R-Phosphosulfolactate | cytosol | 4.4.1.19 | fig|267377.1.peg.273 | -
rxn00786_c0: D-Fructose-1,6-bisphosphate D-glyceraldehyde-3-phosphate-lyase | D-fructose-1_6-bisphosphate ⇌ Glycerone-phosphate + Glyceraldehyde3-phosphate | cytosol | 4.1.2.13 | fig|267377.1.peg.293 | -
rxn00549_c0: D-Fructose-1,6-bisphosphate 1-phosphohydrolase | H2O + D-fructose-1_6-bisphosphate → H + Phosphate + D-fructose-6-phosphate | cytosol | 3.1.3.11 | fig|267377.1.peg.317 | -
rxn02480_c0: 5,10-Methenyltetrahydromethanopterin 10-hydrolase (decyclizing) | H2O + 5_10-Methenyltetrahydromethanopterin ⇌ H + 5-Formyl-H4MPT | cytosol | 3.5.4.27 | fig|267377.1.peg.1191 | -
rxn02431_c0: Formylmethanofuran:5,6,7,8-tetrahydromethanopterin | Methanofuran + 5-Formyl-H4MPT ⇌ H + H4MPT + Formylmethanofuran | cytosol | 2.3.1.101 | fig|267377.1.peg.1609 | -
rxn03020_c0: 5-Methyl-5,6,7,8-tetrahydromethanopterin:2-mercaptoethanesulfonate | 5-Methyl-H4MPT [cytosol] + CoM [cytosol] + 2 Na [cytosol] ⇌ Methyl_CoM [cytosol] + H4MPT [cytosol] + 2 Na [extracellular space] | several | 2.1.1.86 | fig|267377.1.peg.1565 or (fig|267377.1.peg.1564 or fig|267377.1.peg.1565) or fig|267377.1.peg.1567 or fig|267377.1.peg.1563 or fig|267377.1.peg.1562 or fig|267377.1.peg.1566 or fig|267377.1.peg.1560 or fig|267377.1.peg.1561 | -
rxn03127_c0: 2-(Methylthio)ethanesulfonate:N-(7-thioheptanoyl)-3-O- | Methyl_CoM + HTP ⇌ CoM-S-S-CoB + EX_Methane | cytosol | 2.8.4.1 | fig|267377.1.peg.1555 or fig|267377.1.peg.1559 or fig|267377.1.peg.1558 | -
rxn03899_c0: rxn03899 | H2O + NAD + CH33NO → NADH + O2 + CH33N | cytosol | 1.14.13.148, 1.14.13.8 | unknown gene | -
rxn06299_c0: Hydrogen:(acceptor) oxidoreductase | H2 + Coenzyme_F420 ⇌ Reduced_coenzyme_F420 | cytosol | 1.12.98.1 | fig|267377.1.peg.820 or fig|267377.1.peg.1385 or fig|267377.1.peg.817 or fig|267377.1.peg.818 or fig|267377.1.peg.1384 or fig|267377.1.peg.1382 | -
rxn03085_c0: 5,10-Methylenetetrahydromethanopterin:coenzyme-F420 oxidoreductase | Reduced_coenzyme_F420 + 5_10-Methylenetetrahydromethanopterin → 5-Methyl-H4MPT + Coenzyme_F420 | cytosol | 1.5.98.2, 1.5.99.11 | fig|267377.1.peg.58 | -

Genes: fig|267377.1.peg.273, fig|267377.1.peg.293, fig|267377.1.peg.1565, fig|267377.1.peg.1564, fig|267377.1.peg.1567, fig|267377.1.peg.1563, fig|267377.1.peg.1562, fig|267377.1.peg.1566, fig|267377.1.peg.1560, fig|267377.1.peg.1561, fig|267377.1.peg.820, fig|267377.1.peg.1385, fig|267377.1.peg.817, fig|267377.1.peg.818, fig|267377.1.peg.1384, fig|267377.1.peg.1382, fig|267377.1.peg.58, fig|267377.1.peg.1555, fig|267377.1.peg.1559, fig|267377.1.peg.1558, fig|267377.1.peg.317, fig|267377.1.peg.1191, fig|267377.1.peg.1609